Path2Models BMID000000142501: Sulfur metabolism
Organism: Chlamydia trachomatis serovar G (strain G/11074)
5 reactions and 2 genes.
The model assigns no subsystems; reactions are grouped by the KEGG pathway of their KEGG reaction, so a group may be only a fragment of its pathway. Arrows are two-way because the pipeline did not curate directions.

1. 3'-Phospho-5'-adenylyl sulfate 3'-phosphohydrolase (MNXR966_i), EC 3.1.3.7
   H2O + 3'-phosphoadenosine-5'-phosphosulfate <=> adenosine 5'-phosphosulfate + phosphate  (intracellular)
   Genes: G11074_04095

2. ATP:adenylylsulfate 3'-phosphotransferase (MNXR513_i), EC 2.7.1.25
   H(+) + 3'-phosphoadenosine-5'-phosphosulfate + ADP <=> adenosine 5'-phosphosulfate + ATP  (intracellular)
   Genes: G11074_04095

3. hydrogen-sulfide:NADP+ oxidoreductase (MNXR32737_i), EC 1.8.1.2, 1.8.2.2
   3 H2O + 3 NADP(+) + hydrogen sulfide <=> 3 H(+) + 3 NADPH + HSO(3)(-)  (intracellular)
   Genes: G11074_02260

4. Hydrogen-sulfide:ferredoxin oxidoreductase (MNXR56739_i), EC 1.8.7.1
   8 H(+) + 3 reduced ferredoxin + HSO(3)(-) <=> 3 oxidized ferredoxin + 3 H2O + hydrogen sulfide  (intracellular)
   Genes: G11074_02260

5. hydrogen-sulfide:acceptor oxidoreductase (MNXR56720_i), EC 1.8.99.1
   3 H2O + hydrogen sulfide + an oxidized electron acceptor <=> 6 H(+) + AH2 + HSO(3)(-)  (intracellular)
   Genes: G11074_02260